Fluorobenzoate degradation - Mycobacterium marinum E11
KEGG pathway mmae00364
Organism: Mycobacterium marinum E11 (Prokaryotes > Bacteria > Actinomycetota > Mycobacterium)
Genes are placed on KEGG's reference pathway by orthology. The organism may not use every step.
Only part of this genome's gene assignments is listed here.
Class: Metabolism > Xenobiotics biodegradation and metabolism

[Reactions]
  5-Fluoromuconolactone => 2-Maleylacetate. 5-Fluoromuconolactone + H2O <=> 2-Maleylacetate + Hydrofluoric acid (R08120, EC 3.1.1.45). Catalysed by carboxymethylenebutenolidase: MMARE11_18790, MMARE11_29550, MMARE11_34690.
  4-Fluoromuconolactone => 2-Maleylacetate. 4-Fluoromuconolactone + H2O <=> 2-Maleylacetate + Hydrofluoric acid (R08121, EC 3.1.1.45). Catalysed by carboxymethylenebutenolidase: MMARE11_18790, MMARE11_29550, MMARE11_34690.
